Pathway: Tryptophan metabolism - Enterobacter sp. E20
KEGG pathway enx00380
Organism: Enterobacter sp. E20 (Prokaryotes > Bacteria > Enterobacteria > Enterobacter)
Projected from a reference pathway through KEGG orthologs, so not all of it need apply to this organism.
Class: Metabolism > Amino acid metabolism

Reactions
- 3-Hydroxyanthranilate => Cinnavalininate. 2 3-Hydroxyanthranilate + 4 Oxygen <=> Cinnavalininate + 2 Superoxide + 2 Hydrogen peroxide + 2 H+ (R02670, EC 1.11.1.21, 1.11.1.6). Catalysed by catalase: NI40_004270, katE (NI40_009210); catalase-peroxidase: NI40_021655.
- Indolepyruvate => Indole-3-acetaldehyde. Indolepyruvate <=> Indole-3-acetaldehyde + CO2 (R01974, EC 4.1.1.74). Catalysed by indolepyruvate decarboxylase: NI40_015950.
- Indole-3-acetaldehyde => Indole-3-acetate. Indole-3-acetaldehyde + NAD+ + H2O <=> Indole-3-acetate + NADH + H+ (R02678, EC 1.2.1.3). Catalysed by aldehyde dehydrogenase (NAD+): NI40_002755.
- 2-Oxoadipate => Glutaryl-CoA. 2-Oxoadipate + CoA + NAD+ <=> Glutaryl-CoA + CO2 + NADH + H+ (R01933, EC 1.2.1.-). Catalysed by dihydrolipoyl dehydrogenase: NI40_003645; 2-oxoglutarate dehydrogenase E2 component (dihydrolipoamide succinyltransferase): NI40_006055.
- Crotonoyl-CoA => (S)-3-Hydroxybutanoyl-CoA. (S)-3-Hydroxybutanoyl-CoA <=> Crotonoyl-CoA + H2O (R03026, EC 4.2.1.17). Catalysed by enoyl-CoA hydratase: NI40_010455; 3-hydroxyacyl-CoA dehydrogenase / enoyl-CoA hydratase / 3-hydroxybutyryl-CoA epimerase: fadJ (NI40_015835); 3-hydroxyacyl-CoA dehydrogenase / enoyl-CoA hydratase / 3-hydroxybutyryl-CoA epimerase / enoyl-CoA isomerase: fadB (NI40_021180).
- (S)-3-Hydroxybutanoyl-CoA => Acetoacetyl-CoA. (S)-3-Hydroxybutanoyl-CoA + NAD+ <=> Acetoacetyl-CoA + NADH + H+ (R01975, EC 1.1.1.35). Catalysed by 3-hydroxyacyl-CoA dehydrogenase / enoyl-CoA hydratase / 3-hydroxybutyryl-CoA epimerase: fadJ; 3-hydroxyacyl-CoA dehydrogenase / enoyl-CoA hydratase / 3-hydroxybutyryl-CoA epimerase / enoyl-CoA isomerase: fadB.
- Acetoacetyl-CoA => Acetyl-CoA. 2 Acetyl-CoA <=> CoA + Acetoacetyl-CoA (R00238, EC 2.3.1.9). Catalysed by acetyl-CoA C-acetyltransferase: NI40_018000, NI40_009335.
- 5-Hydroxyindoleacetaldehyde => 5-Hydroxyindoleacetate. 5-Hydroxyindoleacetaldehyde + NAD+ + H2O <=> 5-Hydroxyindoleacetate + H+ + NADH (R04903, EC 1.2.1.3). Catalysed by aldehyde dehydrogenase (NAD+): NI40_002755.

Compounds on the reference map, across all species
Acetyl-CoA; L-Tryptophan; Anthranilate; 2-Oxoadipate; L-Kynurenine; Indolepyruvate; Acetoacetyl-CoA; Tryptamine; Indole; Glutaryl-CoA; 3-Hydroxyanthranilate; Indole-3-acetaldehyde; 5-Hydroxy-L-tryptophan; Serotonin; Crotonoyl-CoA; Indole-3-acetate; Indole-3-ethanol; N-Acetylserotonin; 7,8-Dihydroxykynurenate; (S)-3-Hydroxybutanoyl-CoA; 7,8-Dihydro-7,8-dihydroxykynurenate; 4-(2-Aminophenyl)-2,4-dioxobutanoate; Melatonin; 4-Hydroxy-2-quinolinecarboxylic acid; 2-Aminophenol; 2-Aminophenoxazin-3-one; N-Acetylisatin; 2-Aminomuconate; N-Acetylindoxyl; Xanthurenic acid; (Indol-3-yl)acetamide; L-Formylkynurenine; 2,3-Dihydroxyindole; Indole-3-acetaldehyde oxime; 3-Indoleacetonitrile; 3-Hydroxy-L-kynurenine; (Indol-3-yl)glycolaldehyde; gamma-Oxalocrotonate; 2-Formylaminobenzaldehyde; Quinolinate; 2-Aminomuconate semialdehyde; 2-Amino-3-carboxymuconate semialdehyde; 5-Hydroxyindoleacetaldehyde; 5-Hydroxyindoleacetate; 3-Hydroxykynurenamine; 4,8-Dihydroxyquinoline; 5-Hydroxykynurenamine; 4,6-Dihydroxyquinoline; Cinnavalininate; 5-(3'-Carboxy-3'-oxopropenyl)-4,6-dihydroxypicolinate; Formyl-N-acetyl-5-methoxykynurenamine; 6-Hydroxymelatonin; 3-Methylindolepyruvate; 4-(2-Amino-3-hydroxyphenyl)-2,4-dioxobutanoate; 5-Hydroxyindolepyruvate; Formyl-5-hydroxykynurenamine; 5-Hydroxy-N-formylkynurenine; 5-Hydroxykynurenine; 4-(2-Amino-5-hydroxyphenyl)-2,4-dioxobutanoate; Formylanthranilate; 5-(2'-Formylethyl)-4,6-dihydroxypicolinate; 5-(2'-Carboxyethyl)-4,6-dihydroxypicolinate; 5-(3'-Carboxy-3'-oxopropyl)-4,6-dihydroxypicolinate; Indoxyl; 5-Methoxytryptamine; 5-Methoxyindoleacetate; 6-Hydroxykynurenate; 8-Methoxykynurenate; 3-Methoxyanthranilate; 5-Hydroxyindoleacetylglycine; 3-Methyldioxyindole; 2-Formaminobenzoylacetate; Glucobrassicin; N-Methylserotonin; N-Methyltryptamine; Skatole; Picolinic acid; Indolylmethylthiohydroximate; Indolylmethyl-desulfoglucosinolate; S-(Indolylmethylthiohydroximoyl)-L-cysteine; N-Hydroxyl-tryptamine; (R)-(Indol-3-yl)lactate; 2-Oxoindole-3-acetate

Related pathways
- Glycolysis / Gluconeogenesis; Benzoate degradation; Phenylalanine, tyrosine and tryptophan biosynthesis; Aminobenzoate degradation; Nicotinate and nicotinamide metabolism
